One subsystem of AGORA2 Clostridium botulinum E3 str Alaska E43, a genome-scale metabolic model of Clostridium botulinum E3 str Alaska E43, version 2.01: 4 reactions and 7 genes.

1. Adenine Phosphoribosyltransferase, EC 2.4.2.7, 2.4.2.8
   Adenine + 5-Phospho-alpha-D-ribose 1-diphosphate -> AMP + Diphosphate  (cytosol)
   Genes: WP_003373638.1 or CLH_RS04650
   Rhea 16612; KEGG R00190; MetaNetX MNXR95482

2. Guanine Phosphoribosyltransferase, EC 2.4.2.22, 2.4.2.7, 2.4.2.8
   Guanine + 5-Phospho-alpha-D-ribose 1-diphosphate -> GMP + Diphosphate  (cytosol)
   Genes: CLH_RS00795 or CLH_RS04520
   Rhea 25427; KEGG R01229; MetaNetX MNXR100409

3. Hypoxanthine Phosphoribosyltransferase (Hypoxanthine), EC 2.4.2.8
   Hypoxanthine + 5-Phospho-alpha-D-ribose 1-diphosphate -> IMP + Diphosphate  (cytosol)
   Genes: CLH_RS00795 or CLH_RS04520
   Rhea 17976; KEGG R01132; MetaNetX MNXR100752

4. uracil phosphoribosyltransferase, EC 2.4.2.9
   5-Phospho-alpha-D-ribose 1-diphosphate + uracil -> Diphosphate + UMP  (cytosol)
   Genes: (CLH_RS02310 or WP_003372223.1 or CLH_RS10595) and CLH_RS10595
   KEGG R00966; MetaNetX MNXR105142

Subsystem: Nucleotide salvage pathway